Folate biosynthesis in Chlamydia psittaci C19/98
Subsystem of Path2Models BMID000000142100, a genome-scale metabolic model of Chlamydia psittaci C19/98. It holds 10 reactions and 3 genes.
The model assigns no subsystems; reactions are grouped by the KEGG pathway of their KEGG reaction, so a group may be only a fragment of its pathway. Arrows are two-way because the pipeline did not curate directions.

1. dihydrofolate:NAD+ oxidoreductase (MNXR14999_i), EC 1.5.1.3
   H(+) + NADH(2-) + folate <-> dihydrofolate(2-) + NAD(+)  (intracellular)
   Genes: CPS0C_1076

2. 5,6,7,8-tetrahydrofolate:NAD+ oxidoreductase (MNXR14705_i), EC 1.5.1.3
   H(+) + NADH(2-) + dihydrofolate(2-) <-> (6S)-5,6,7,8-tetrahydrofolate + NAD(+)  (intracellular)
   Genes: CPS0C_1076

3. 5,6,7,8-tetrahydrofolate:NAD+ oxidoreductase (MNXR14706_i), EC 1.5.1.3
   2 H(+) + 2 NADH(2-) + folate <-> (6S)-5,6,7,8-tetrahydrofolate + 2 NAD(+)  (intracellular)
   Genes: CPS0C_1076

4. 5,6,7,8-tetrahydrofolate:NADP+ oxidoreductase (MNXR1561_i), EC 1.5.1.3
   H(+) + dihydrofolate(2-) + NADPH <-> NADP(+) + (6S)-5,6,7,8-tetrahydrofolate  (intracellular)
   Genes: CPS0C_1076

5. dihydrofolate:NADP+ oxidoreductase (MNXR2269_i), EC 1.5.1.3
   H(+) + NADPH + folate <-> dihydrofolate(2-) + NADP(+)  (intracellular)
   Genes: CPS0C_1076

6. 5,6,7,8-tetrahydrofolate:NADP+ oxidoreductase (MNXR14707_i), EC 1.5.1.3
   2 H(+) + 2 NADPH + folate <-> 2 NADP(+) + (6S)-5,6,7,8-tetrahydrofolate  (intracellular)
   Genes: CPS0C_1076

7. ATP:2-amino-4-hydroxy-6-hydroxymethyl-7,8-dihydropteridine 6'-pyrophosphotransferase (MNXR55638_i), EC 2.7.6.3
   H(+) + 2-Amino-4-hydroxy-6-hydroxymethyl-7,8-dihydropteridine diphosphate + AMP <-> ATP + 2-amino-6-(hydroxymethyl)-7,8-dihydropteridin-4-ol  (intracellular)
   Genes: CPS0C_1077

8. 2-amino-4-hydroxy-6-hydroxymethyl-7,8-dihydropteridine:4-aminobenzoate 2-amino-4-hydroxydihydropteridine-6-methenyltransferase (MNXR1587_i), EC 2.5.1.15
   H2O + 7,8-dihydropteroate <-> 4-aminobenzoate + 2-amino-6-(hydroxymethyl)-7,8-dihydropteridin-4-ol  (intracellular)
   Genes: CPS0C_1077

9. 2-amino-4-hydroxy-6-(D-erythro-1,2,3-trihydroxypropyl)-7,8-dihydropteridine glycolaldehyde-lyase (MNXR1567_i), EC 4.1.2.25
   7,8-dihydroneopterin <-> glycolaldehyde + 2-amino-6-(hydroxymethyl)-7,8-dihydropteridin-4-ol  (intracellular)
   Genes: CPS0C_1078

10. 2-amino-4-hydroxy-6-hydroxymethyl-7,8-dihydropteridine-diphosphate:4-aminobenzoate 2-amino-4-hydroxydihydropteridine-6-methenyltransferase (MNXR55231_i), EC 2.5.1.15
   2-Amino-4-hydroxy-6-hydroxymethyl-7,8-dihydropteridine diphosphate + 4-aminobenzoate <-> diphosphate(3-) + 7,8-dihydropteroate  (intracellular)
   Genes: CPS0C_1077